KBase model GCF_000517425.1: beta-Alanine metabolism
Organism: Sodalis praecaptivus
4 reactions and 10 genes.
The model file names no subsystems; reactions are grouped by the subsystem or pathway that their identifiers have in BiGG, VMH, KEGG or MetaCyc, so a group may be only a fragment of its pathway.

reaction | equation | compartment | EC | gene rule | PMID
3-Hydroxypropionyl-CoA hydro-lyase | 3-Hydroxypropanoyl-CoA <=> H2O + Acrylyl-CoA | cytosol | 4.2.1.116, 4.2.1.17 | SANT_RS16810 and SANT_RS21575 and SANT_RS16800 | -
L-aspartate 1-carboxy-lyase (beta-alanine-forming) | L-Aspartate + H+ => CO2 + beta-Alanine | cytosol | 4.1.1.11, 4.1.1.15 | SANT_RS16905 | -
3-aminopropanal:NAD+ oxidoreductase | NADH + 2 H+ + beta-Alanine <=> H2O + NAD + 3-Aminopropanal | cytosol | 1.2.1.-, 1.2.1.19, 1.2.1.3 | SANT_RS19310 and SANT_RS00525 and SANT_RS22735 and SANT_RS03455 and SANT_RS08090 | -
(R)-Pantoate:beta-alanine ligase (AMP-forming) | ATP + beta-Alanine + Pantoate => PPi + AMP + 2 H+ + PAN | cytosol | 6.3.2.1 | SANT_RS16900 | -

Genes: SANT_RS16810, SANT_RS21575, SANT_RS16800, SANT_RS16905, SANT_RS19310, SANT_RS00525, SANT_RS22735, SANT_RS03455, SANT_RS08090, SANT_RS16900